A KEGG organism pathway
Organism: Pseudoalteromonas sp. Xi13 (Prokaryotes > Bacteria > other Gammaproteobacteria > Pseudoalteromonas)
The steps and any description are KEGG's general ones. This genome's genes are matched to them by orthology.
Only part of this genome's gene assignments is listed here.

[Genes]
ligA (EJ103_10795): DNA ligase (NAD+) [K01972; EC 6.5.1.2]
dnaB (EJ103_03320): replicative DNA helicase [K02314; EC 5.6.2.3]
EJ103_14475: DNA primase [K02316; EC 2.7.7.101]
polA (EJ103_01435): DNA polymerase I [K02335; EC 2.7.7.7]
holA (EJ103_05490): DNA polymerase III subunit delta [K02340; EC 2.7.7.7]
ssb (EJ103_01705): single-strand DNA-binding protein [K03111]

The pathway described above: DNA replication - Pseudoalteromonas sp. Xi13
KEGG pathway pxsi03030
Class: Genetic Information Processing > Replication and repair
